AGORA2 Salmonella enterica subsp enterica serovar Newport str CVM 21538: Ubiquinone and other terpenoid-quinone biosynthesis
Organism: Salmonella enterica subsp enterica serovar Newport str CVM 21538
24 reactions and 19 genes.

reaction | equation | compartment | EC | gene rule | PMID
2OMMBOX: oxidoreductase | 2-Octaprenyl-3-methyl-6-methoxy-1,4-benzoquinone + NADPH + O2 -> H2O + NADP+ + 2-Octaprenyl-3-methyl-5-hydroxy-6-methoxy-1,4-benzoquinone | cytosol | 1.14.13.- | 796731.3.1391_16.peg | -
DMQMT2: 3-demethylubiquinone-9 3-o-methyltransferase | S-Adenosyl-L-methionine + 2-Octaprenyl-3-methyl-5-hydroxy-6-methoxy-1,4-benzoquinone <-> S-Adenosyl-L-homocysteine + Ubiquinone-8 | cytosol | 2.1.1.64 | 796731.3.2343_11.peg or 796731.3.2343_11.peg or 796731.3.98_11.peg or 796731.3.98_11.peg | -
AMMQT8r: S-adenosylmethione:2-demthylmenaquinone methyltransferase (menaquinone 8) | 2-Demethylmenaquinone 8 + S-Adenosyl-L-methionine <-> S-Adenosyl-L-homocysteine + H+ + Menaquinone 8 | cytosol | - | 796731.3.4344.peg | -
AMMQLT8: S-adenosylmethione:2-demthylmenaquinole methyltransferase (menaquinone 8) | 2-Demethylmenaquinol 8 + S-Adenosyl-L-methionine -> S-Adenosyl-L-homocysteine + H+ + Menaquinol 8 | cytosol | 2.1.1.163 | - | -
CHRPL: Chorismate pyruvate lyase | chorismate -> 4-hydroxybenzoate + Pyruvate | cytosol | 4.1.3.40 | 796731.3.1910_1.peg | -
HBZOPT: Hydroxybenzoate octaprenyltransferase | 4-hydroxybenzoate + all-trans-Octaprenyl diphosphate -> 3-Octaprenyl-4-hydroxybenzoate + Diphosphate | cytosol | 2.5.1.39 | 796731.3.1909_4.peg | -
OPHBDC: Octaprenyl-hydroxybenzoate decarboxylase | 3-Octaprenyl-4-hydroxybenzoate + H+ -> 2-Octaprenylphenol + CO2 | cytosol | 4.1.1.- | 796731.3.4352_6.peg | -
NOPHMO: R04987 | 2-Octaprenylphenol + H+ + NADPH + O2 -> 2-Octaprenyl-6-hydroxyphenol + H2O + NADP+ | cytosol | 1.14.13.- | 796731.3.3825.peg | -
OHPHM: 2-octaprenyl-6-hydroxyphenol methylase | 2-Octaprenyl-6-hydroxyphenol + S-Adenosyl-L-methionine -> 2-Octaprenyl-6-methoxyphenol + S-Adenosyl-L-homocysteine + H+ | cytosol | 2.1.1.222, 2.1.1.64 | 796731.3.2343_11.peg or 796731.3.2343_11.peg or 796731.3.98_11.peg or 796731.3.98_11.peg | -
2OMPHH: 2-octaprenyl-6-methoxyphenol hydroxylase | 2-Octaprenyl-6-methoxyphenol + O2 -> 2-Octaprenyl-6-methoxy-1,4-benzoquinone + H2O | cytosol | 1.14.13.- | 796731.3.3827.peg | -
OMPHHX3: 2-octaprenyl-6-methoxyphenol hydroxylase (anaerobic) | 2-Octaprenyl-6-methoxyphenol + 2 ATP + 3 H2O + NAD+ -> 2-Octaprenyl-6-methoxy-1,4-benzoquinol + 2 ADP + 3 H+ + NADH + 2 phosphate | cytosol | 1.14.13.- | - | -
OMBZLM: 2-Octaprenyl-6-methoxy-benzoquinol methylase | 2-Octaprenyl-6-methoxy-1,4-benzoquinol + S-Adenosyl-L-methionine -> 2-Octaprenyl-3-methyl-6-methoxy- 1,4-benzoquinol + S-Adenosyl-L-homocysteine + H+ | cytosol | 2.1.1.201 | - | -
OMMBLHX3: 2-Octaprenyl-3-methyl-6-methoxy-1,4-benzoquinol hydroxylase (anaerobic) | 2-Octaprenyl-3-methyl-6-methoxy- 1,4-benzoquinol + 2 ATP + 3 H2O + NAD+ -> 2-Octaprenyl-3-methyl-5-hydroxy-6-methoxy-1,4-benzoquinol + 2 ADP + 3 H+ + NADH + 2 phosphate | cytosol | 1.14.13.- | - | -
DMQMT: 3-Dimethylubiquinonol 3-methyltransferase | 2-Octaprenyl-3-methyl-5-hydroxy-6-methoxy-1,4-benzoquinol + S-Adenosyl-L-methionine -> S-Adenosyl-L-homocysteine + H+ + Ubiquinol-8 | cytosol | 2.1.1.64 | - | -
OPHHX3: 2-Octaprenylphenol hydroxylase (anaerobic) | 2-Octaprenylphenol + 2 ATP + 3 H2O + NAD+ -> 2-Octaprenyl-6-hydroxyphenol + 2 ADP + 3 H+ + NADH + 2 phosphate | cytosol | - | - | -
ICHORS: isochorismate synthase | chorismate <-> Isochorismate | cytosol | 5.4.99.6 | 796731.3.132.peg | -
SEPHCHS: 2-succinyl-5-enolpyruvyl-6-hydroxy-3-cyclohexene-1-carboxylic-acid synthase | 2-Oxoglutarate + H+ + Isochorismate -> 2-Succinyl-5-enolpyruvyl-6-hydroxy-3-cyclohexene-1-carboxylate + CO2 | cytosol | 2.2.1.9 | 796731.3.131.peg | -
SHCHCS3: 2-succinyl-6-hydroxy-2,4-cyclohexadiene-1-carboxylate synthase | 2-Succinyl-5-enolpyruvyl-6-hydroxy-3-cyclohexene-1-carboxylate -> 2-Succinyl-6-hydroxy-2,4-cyclohexadiene-1-carboxylate + Pyruvate | cytosol | 4.2.99.20 | 796731.3.130.peg | -
SUCBZS: O-succinylbenzoate-CoA synthase | 2-Succinyl-6-hydroxy-2,4-cyclohexadiene-1-carboxylate -> H2O + o-Succinylbenzoate | cytosol | 4.2.1.- | 796731.3.128.peg | -
SUCBZL: o-succinylbenzoate-CoA ligase | ATP + CoA + o-Succinylbenzoate -> AMP + Diphosphate + O-Succinylbenzoyl-CoA | cytosol | 6.2.1.26 | 796731.3.127.peg | -
DHNAS: 1,4-dihydroxy-2-naphthoyl-CoA synthase | H+ + O-Succinylbenzoyl-CoA -> 1,4-Dihydroxy-2-naphthoyl-CoA + H2O | cytosol | - | SEEN538_RS07700 or SEEN538_RS03490 | -
NCOAH: 1,4-dihydroxy-2-naphthoyl-CoA hydrolase | 1,4-Dihydroxy-2-naphthoyl-CoA + H2O -> CoA + 1,4-Dihydroxy-2-naphthoate + H+ | cytosol | - | 796731.3.2590.peg | -
DHNAOT: 1,4-dihydroxy-2-naphthoate octaprenyltransferase | 1,4-Dihydroxy-2-naphthoate + all-trans-Octaprenyl diphosphate -> 2-Demethylmenaquinone 8 + CO2 + H+ + Diphosphate | cytosol | - | 796731.3.4506.peg | -
NPHS: naphthoate synthase | O-Succinylbenzoyl-CoA -> CoA + 1,4-Dihydroxy-2-naphthoate | cytosol | 4.1.3.36 | 796731.3.129.peg | -